A KEGG organism pathway
Organism: Enterobacter sp. ODB01 (Prokaryotes > Bacteria > Enterobacteria > Enterobacter)
Genes are placed on KEGG's reference pathway by orthology. The organism may not use every step.

Genes:
* A4308_13385: transcription-repair coupling factor [K03723; EC 5.6.2.4]
* A4308_01245: excinuclease ABC subunit A [K03701]
* A4308_10630: excinuclease ABC subunit B [K03702]
* uvrC (A4308_18315): excinuclease ABC subunit C [K03703]
* uvrD (A4308_06220): DNA helicase II [K03657; EC 5.6.2.4]
* A4308_10880: helicase [K03657; EC 5.6.2.4]
* A4308_06960: DNA polymerase I [K02335; EC 2.7.7.7]
* ligB (A4308_07640): DNA ligase B [K01972; EC 6.5.1.2]
* ligA (A4308_20710): DNA ligase (NAD(+)) LigA [K01972; EC 6.5.1.2]

The pathway described above: Nucleotide excision repair - Enterobacter sp. ODB01
KEGG pathway end03420
Class: Genetic Information Processing > Replication and repair

Nucleotide excision repair (NER) is a mechanism to recognize and repair bulky DNA damage caused by compounds, environmental carcinogens, and exposure to UV-light. In humans hereditary defects in the NER pathway are linked to at least three diseases: xeroderma pigmentosum (XP), Cockayne syndrome (CS), and trichothiodystrophy (TTD). The repair of damaged DNA involves at least 30 polypeptides within two different sub-pathways of NER known as transcription-coupled repair (TCR-NER) and global genome repair (GGR-NER). TCR refers to the expedited repair of lesions located in the actively transcribed strand of genes by RNA polymerase II (RNAP II). In GGR-NER the first step of damage recognition involves XPC-hHR23B complex together with XPE complex (in prokaryotes, uvrAB complex). The following steps of GGR-NER and TCR-NER are similar.
